Citric acid cycle in Streptococcus mutans R221
Subsystem of AGORA2 Streptococcus mutans R221, a genome-scale metabolic model of Streptococcus mutans R221, version 2.01. It holds 8 reactions and 12 genes.

1. aconitase (half-reaction A, Citrate hydro-lyase), EC 4.2.1.3
   Citrate <=> cis-Aconitate + Water  (cytosol)
   Genes: unknown gene and (WP_002268822.1 or SMU107_RS04775)

2. aconitase (half-reaction B, Isocitrate hydro-lyase), EC 4.2.1.3
   cis-Aconitate + Water <=> Isocitrate  (cytosol)
   Genes: (SMU107_RS04775 or WP_002268822.1) and unknown gene

3. Isocitrate Dehydrogenase (NADP), EC 1.1.1.42
   Isocitrate + Nicotinamide adenine dinucleotide phosphate => 2-Oxoglutarate + Carbon dioxide + Nicotinamide adenine dinucleotide phosphate - reduced  (cytosol)
   Genes: 857101.3.985_7.peg

4. Citrate Lyase, EC 4.1.3.6
   Citrate => Acetate + Oxaloacetate  (cytosol)
   Genes: SMU107_RS00440 or SMU107_RS00435 or SMU107_RS00445

5. ITP oxaloacetate carboxy lyase adding ITP phosphoenolpyruvate forming, irreversible
   ITP(3-) + Oxaloacetate => Carbon dioxide + IDP(3-) + Phosphoenolpyruvate  (cytosol)
   Genes: SMU107_RS04875 or SMU107_RS01815 or coaC

6. Oxaloacetate synthase, reversible, EC 2.3.3.1, 2.3.3.3, 4.1.3.7
   Citrate + Coenzyme A + proton <=> Acetyl-CoA + Water + Oxaloacetate  (cytosol)
   Genes: 857101.3.984.peg

7. phosphoenolpyruvate carboxykinase, EC 4.1.1.49
   ATP + Oxaloacetate => ADP + Carbon dioxide + Phosphoenolpyruvate  (cytosol)
   Genes: SMU107_RS02735

8. malic enzyme (NAD), EC 1.1.1.38
   L-malate + Nicotinamide adenine dinucleotide => Carbon dioxide + Nicotinamide adenine dinucleotide - reduced + Pyruvate  (cytosol)
   Genes: SMU107_RS01520

Genes: WP_002268822.1, SMU107_RS04775, SMU107_RS00440, SMU107_RS00435, SMU107_RS00445, 857101.3.985_7.peg, SMU107_RS01520, SMU107_RS04875, SMU107_RS01815, coaC, 857101.3.984.peg, SMU107_RS02735